Vitamin B6 metabolism - Lacticaseibacillus rhamnosus LOCK908
KEGG pathway lrc00750
Organism: Lacticaseibacillus rhamnosus LOCK908 (Prokaryotes > Bacteria > Bacilli > Lacticaseibacillus)
Projected from a reference pathway through KEGG orthologs, so not all of it need apply to this organism.
Class: Metabolism > Metabolism of cofactors and vitamins

Reactions
- O-Phospho-4-hydroxy-L-threonine => 4-Hydroxy-L-threonine. O-Phospho-4-hydroxy-L-threonine + H2O <=> 4-Hydroxy-L-threonine + Orthophosphate (R05086, EC 4.2.3.1). Catalysed by threonine synthase: LOCK908_2224.
- Pyridoxal => Pyridoxal phosphate. ATP + Pyridoxal <=> ADP + Pyridoxal phosphate (R00174, EC 2.7.1.35). Catalysed by pyridoxine kinase: LOCK908_0585.
- Pyridoxine => Pyridoxine phosphate. ATP + Pyridoxine <=> ADP + Pyridoxine phosphate (R01909, EC 2.7.1.35). Catalysed by pyridoxine kinase: LOCK908_0585.
- Pyridoxamine => Pyridoxamine phosphate. ATP + Pyridoxamine <=> ADP + Pyridoxamine phosphate (R02493, EC 2.7.1.35). Catalysed by pyridoxine kinase: LOCK908_0585.
